Pathway: Glycerolipid metabolism - Corynebacterium diphtheriae 241
KEGG pathway cdp00561
Organism: Corynebacterium diphtheriae 241 (Prokaryotes > Bacteria > Actinomycetota > Corynebacterium)
Derived from the reference map by orthology, which does not show that the pathway is active here.
Class: Metabolism > Lipid metabolism

Reactions
- 1-Acyl-sn-glycerol 3-phosphate => Phosphatidate. Phosphatidate + CoA <=> 1-Acyl-sn-glycerol 3-phosphate + Acyl-CoA (R02241, EC 2.3.1.51). Catalysed by 1-acyl-sn-glycerol-3-phosphate acyltransferase: plsC (CD241_1554).
- 1,2-Diacyl-sn-glycerol => Triacylglycerol. Triacylglycerol + CoA <=> 1,2-Diacyl-sn-glycerol + Acyl-CoA (R02251, EC 2.3.1.20). Catalysed by diacylglycerol O-acyltransferase / trehalose O-mycolyltransferase / mycolyltransferase Ag85: cmtB (CD241_2083).
- sn-Glycerol 3-phosphate => Glycerol. sn-Glycerol 3-phosphate + H2O <=> Glycerol + Orthophosphate (R00841, EC 3.1.3.21). Catalysed by glycerol-1-phosphatase: CD241_1109.
- Glycerol => sn-Glycerol 3-phosphate. ATP + Glycerol <=> ADP + sn-Glycerol 3-phosphate (R00847, EC 2.7.1.30). Catalysed by glycerol kinase: glpK (CD241_2125).
- D-Glycerate => 2-Phospho-D-glycerate. D-Glycerate + ATP <=> 2-Phospho-D-glycerate + ADP (R08572, EC 2.7.1.165). Catalysed by glycerate 2-kinase: CD241_1485.
